ModelinRefCondition_mgdg161_c (bgoli/cbmpy-dev): Threonine and Lysine Metabolism
Organism: an organism or community that the file does not name
10 reactions.
The model file names no subsystems; reactions are grouped by the subsystem or pathway that their identifiers have in BiGG, VMH, KEGG or MetaCyc, so a group may be only a fragment of its pathway.

1. homoserine kinase (HSK), EC 2.7.1.39
   ATP + L-Homoserine => ADP + H+ + O-Phospho-L-homoserine  (cytosol)

2. threonine synthase (THRS), EC 4.2.3.1
   H2O + O-Phospho-L-homoserine => Phosphate + L-Threonine  (cytosol)

3. succinyl-diaminopimelate desuccinylase (SDPDS), EC 3.5.1.18
   H2O + N-Succinyl-LL-2,6-diaminoheptanedioate => LL-2,6-Diaminoheptanedioate + Succinate  (cytosol)

4. diaminopimelate epimerase (DAPE), EC 5.1.1.7
   LL-2,6-Diaminoheptanedioate <=> meso-2,6-Diaminoheptanedioate  (cytosol)

5. diaminopimelate decarboxylase (DAPDC), EC 4.1.1.20
   H+ + meso-2,6-Diaminoheptanedioate => CO2 + L-Lysine  (cytosol)

6. lysine decarboxylase (LYSDC), EC 4.1.1.18
   H+ + L-Lysine => CO2 + 1,5-Diaminopentane  (cytosol)

7. succinyldiaminopimelate transaminase (SDPTA), EC 2.6.1.17
   2-Oxoglutarate + N-Succinyl-LL-2,6-diaminoheptanedioate <=> L-Glutamate + N-Succinyl-2-L-amino-6-oxoheptanedioate  (cytosol)

8. dihydrodipicolinate synthase (DHDPS)
   Pyruvate + L-Aspartate 4-semialdehyde => H+ + 2 H2O + 2,3-Dihydrodipicolinate  (cytosol)

9. dihydrodipicolinate reductase (NADPH) (DHDPRy), EC 1.3.1.26
   H+ + NADPH + 2,3-Dihydrodipicolinate => NADP+ + 2,3,4,5-Tetrahydrodipicolinate  (cytosol)

10. tetrahydrodipicolinate succinylase (THDPS), EC 2.3.1.117
   H2O + 2,3,4,5-Tetrahydrodipicolinate + Succinyl-CoA => CoA + N-Succinyl-2-L-amino-6-oxoheptanedioate  (cytosol)